ethanol degradation II in an organism or community that the file does not name
Subsystem of SRR22360833_bin.26 (ParkinsonLab/Chicken_microbiome), a genome-scale metabolic model of an organism or community that the file does not name. It holds 45 reactions and 3 genes.
The model file names no subsystems; reactions are grouped by the subsystem or pathway that their identifiers have in BiGG, VMH, KEGG or MetaCyc, so a group may be only a fragment of its pathway.

- H2O + NADP + 2,5-Dioxopentanoate <=> 2 H+ + NADPH + 2-Oxoglutarate in the cytosol. 2,5-dioxopentanoate:NADP+ 5-oxidoreductase (EC 1.2.1.3, 1.1.1.70), encoded by k141_3492_16293_17588.
- NAD + Ethanol <=> H+ + Acetaldehyde + NADH in the cytosol. Ethanol:NAD+ oxidoreductase (EC 1.1.1.1), encoded by k141_3492_15223_16197.
- H2O + NAD + Acetaldehyde => 2 H+ + Acetate + NADH in the cytosol. Acetaldehyde:NAD+ oxidoreductase (EC 1.2.1.3, 1.1.1.70), encoded by k141_3492_16293_17588.
- ATP + CoA + Acetate => AMP + H+ + PPi + Acetyl-CoA in the cytosol. Acetate:CoA ligase (AMP-forming) (EC 6.2.1.1), no gene assigned.
- ATP + Acetate => PPi + Acetyl adenylate in the cytosol. ATP:acetate adenylyltransferase (EC 6.2.1.1), no gene assigned.
- CoA + Acetyl adenylate => AMP + H+ + Acetyl-CoA in the cytosol. acetyl adenylate:CoA acetyltransferase (EC 6.2.1.1), no gene assigned.
- H2O + NADP + Acetaldehyde => 2 H+ + Acetate + NADPH in the cytosol. aldehyde dehydrogenase, putative / antiquitin, putative (EC 1.2.1.3, 1.1.1.70), encoded by k141_3492_16293_17588.
- 2 H+ + NADH + beta-Alanine <=> H2O + NAD + 3-Aminopropanal in the cytosol. 3-aminopropanal:NAD+ oxidoreductase (EC 1.2.1.3, 1.1.1.70), encoded by k141_3492_16293_17588.
- NAD + Glycerol <=> H+ + NADH + D-Glyceraldehyde in the cytosol. Glycerol:NAD+ oxidoreductase (EC 1.1.1.21, 1.1.1.139), encoded by k141_3492_15223_16197 or k141_45824_4947_4153.
- H2O + NAD + D-Glyceraldehyde => 2 H+ + NADH + Glycerate in the cytosol. D-Glyceraldehyde:NAD+ oxidoreductase (EC 1.2.1.3, 1.1.1.70), encoded by k141_3492_16293_17588.
- H2O + NADP + 4-Aminobutanal => 2 H+ + NADPH + GABA in the cytosol. 4-Aminobutyraldehyde:NAD+ oxidoreductase (EC 1.2.1.3, 1.1.1.70), encoded by k141_3492_16293_17588.
- NAD + Retinol <=> H+ + NADH + Retinal in the cytosol. Retinol:NAD+ oxidoreductase (EC 1.1.1.1), encoded by k141_3492_15223_16197.
- H+ + NADH + Propanal <=> NAD + Optal in the cytosol. Propane-1,3-diol:NAD+ 1-oxidoreductase (EC 1.1.1.1), encoded by k141_3492_15223_16197.
- H2O + NAD + 4-Aminobutanal => 2 H+ + NADH + GABA in the cytosol. 4-aminobutanal:NAD+ 1-oxidoreductase (EC 1.2.1.3, 1.1.1.70), encoded by k141_3492_16293_17588.
- NAD + 2-phenylethanol <=> H+ + NADH + alpha-Tolualdehyde in the cytosol. Phenylethylalcohol:NAD+ oxidoreductase (EC 1.1.1.1), encoded by k141_3492_15223_16197.
- H2O + NAD + Indoleacetaldehyde <=> 2 H+ + NADH + Indoleacetate in the cytosol. Indole-3-acetaldehyde:NAD+ oxidoreductase (EC 1.2.1.3, 1.1.1.70), encoded by k141_3492_16293_17588.
- H2O + NAD + 2-Propyn-1-al <=> 2 H+ + NADH + Propynoate in the cytosol. 2-Propyn-1-al:NAD+ oxidoreductase (EC 1.2.1.3, 1.1.1.70), encoded by k141_3492_16293_17588.
- 2 H2O + NAD + Glucurone => 3 H+ + NADH + D-Glucarate in the cytosol. D-Glucuronolactone:NAD+ oxidoreductase (EC 1.2.1.3, 1.1.1.70), encoded by k141_3492_16293_17588.
- H2O + NAD + 4-Trimethylammoniobutanal <=> 2 H+ + NADH + gamma-butyrobetaine in the cytosol. 4-Trimethylammoniobutanal:NAD+ 1-oxidoreductase (EC 1.2.1.3, 1.1.1.70), encoded by k141_3492_16293_17588.
- H2O + NAD + Protocatechuatealdehyde <=> 2 H+ + NADH + Homoprotocatechuate in the cytosol. 3,4-Dihydroxyphenylacetaldehyde:NAD+ oxidoreductase (EC 1.2.1.3, 1.1.1.70), encoded by k141_3492_16293_17588.
- H2O + NAD + 3-Oxo-2-methylpropanoate <=> 2 H+ + NADH + Methylmalonate in the cytosol. (S)-Methylmalonate semialdehyde:NAD+ oxidoreductase (EC 1.2.1.3, 1.1.1.70), encoded by k141_3492_16293_17588.
- H2O + NAD + Imidazole acetaldehyde <=> 2 H+ + NADH + 4-Imidazoleacetate in the cytosol. Imidazole acetaldehyde:NAD+ oxidoreductase (EC 1.2.1.3, 1.1.1.70), encoded by k141_3492_16293_17588.
- NAD + Tyrosol <=> H+ + NADH + 4-Hydroxyphenylacetaldehyde in the cytosol. 4-Hydroxyphenylethanol:NAD+ oxidoreductase (EC 1.1.1.1), encoded by k141_3492_15223_16197.
- NAD + 5beta-Cholestane-3alpha,7alpha,26-triol <=> H+ + NADH + 3alpha,7alpha-Dihydroxy-5beta-cholestan-26-al in the cytosol. rxn03282 (EC 1.1.1.1), encoded by k141_3492_15223_16197.
- H2O + NAD + 3alpha,7alpha-Dihydroxy-5beta-cholestan-26-al <=> 2 H+ + NADH + 3alpha,7alpha-Dihydroxy-5beta-cholestanate in the cytosol. 3alpha,7alpha-Dihydroxy-5beta-cholestan-26-al:NAD+ oxidoreductase (EC 1.2.1.3, 1.1.1.70), encoded by k141_3492_16293_17588.
- NAD + 3,4-Dihydroxyphenylethyleneglycol <=> H+ + NADH + 3,4-Dihydroxymandelaldehyde in the cytosol. 3,4-Dihydroxyphenylethyleneglycol:NAD+ oxidoreductase (EC 1.1.1.1), encoded by k141_3492_15223_16197.
- H2O + NAD + 3,4-Dihydroxymandelaldehyde <=> 2 H+ + NADH + Dihydroxymandelic acid in the cytosol. 3,4-Dihydroxymandelaldehyde:NAD+ oxidoreductase (EC 1.2.1.3, 1.1.1.70), encoded by k141_3492_16293_17588.
- H2O + NAD + 3-Methoxy-4-hydroxyphenylglycolaldehyde <=> 2 H+ + NADH + Vanillylmandelic acid in the cytosol. 3-Methoxy-4-hydroxyphenylglycolaldehyde:NAD+ oxidoreductase (EC 1.2.1.3, 1.1.1.70), encoded by k141_3492_16293_17588.
- H2O + NAD + 5-Hydroxyindoleacetaldehyde <=> 2 H+ + NADH + 5-Hydroxyindoleacetate in the cytosol. 5-Hydroxyindoleacetaldehyde:NAD+ oxidoreductase (EC 1.2.1.3, 1.1.1.70), encoded by k141_3492_16293_17588.
- H2O + NAD + N4-Acetylaminobutanal <=> 2 H+ + NADH + 4-Acetamidobutanoate in the cytosol. N4-Acetylaminobutanal:NAD+ oxidoreductase (EC 1.2.1.3, 1.1.1.70), encoded by k141_3492_16293_17588.
- H2O + NAD + 2-Chloroethanal <=> 2 H+ + NADH + Chloroacetic acid in the cytosol. Chloroacetaldehyde:NAD+ oxidoreductase (EC 1.2.1.3, 1.1.1.70), encoded by k141_3492_16293_17588.
- NAD + Isoamyl alcohol <=> H+ + NADH + 3-Methylbutanal in the cytosol. 3-Methylbutanol:NAD(P) oxidoreductase (EC 1.1.1.1), encoded by k141_3492_15223_16197.
- H2O + NAD + Perillaldehyde <=> 2 H+ + NADH + Perillic acid in the cytosol. Aldehyde:NAD+ oxidoreductase (EC 1.2.1.3, 1.1.1.70), encoded by k141_3492_16293_17588.
- NAD + 1-Naphthalenemethanol <=> H+ + NADH + 1-Naphthaldehyde in the cytosol. 1-hydroxymethylnaphthalene:NAD+ oxidoreductase (EC 1.1.1.1), encoded by k141_3492_15223_16197.
- NAD + (2-Naphthyl)methanol <=> H+ + NADH + 2-Naphthaldehyde in the cytosol. (2-naphthyl)methanol:NAD+ oxidoreductase (EC 1.1.1.1), encoded by k141_3492_15223_16197.
- H+ + NADH + Chloral hydrate => H2O + NAD + Trichloroethanol in the cytosol. Trichloroethanol:NAD+ oxidoreductase (EC 1.1.1.1), encoded by k141_3492_15223_16197.
- H2O + NAD + octanal <=> 2 H+ + NADH + octanoate in the cytosol. 1-octanal dehydrogenase (NAD+) (EC 1.2.1.3, 1.1.1.70), encoded by k141_3492_16293_17588.
- H2O + NAD + 1-Octanal <=> 2 H+ + NADH + octanoate in the cytosol. fatty aldehyde dehydrogenase (EC 1.2.1.3, 1.1.1.70), encoded by k141_3492_16293_17588.
- H+ + NADH + Aldophosphamide <=> NAD + Alcophosphamide in the cytosol. alcophosphamide:NAD+ oxidoreductase (EC 1.1.1.1), encoded by k141_3492_15223_16197.
- NAD + 2-Phenyl-1,3-propanediol monocarbamate <=> H+ + NADH + 3-Carbamoyl-2-phenylpropionaldehyde in the cytosol. 2-phenyl-1,3-propanediol monocarbamate:NAD+ oxidoreductase (EC 1.1.1.1), encoded by k141_3492_15223_16197.
- NAD + 4-Hydroxy-5-phenyltetrahydro-1,3-oxazin-2-one <=> H+ + NADH + 5-Phenyl-1,3-oxazinane-2,4-dione in the cytosol. 4-hydroxy-5-phenyltetrahydro-1,3-oxazin-2-one:NAD+ oxidoreductase (EC 1.1.1.1), encoded by k141_3492_15223_16197.
- NAD + trans-3-Chloro-2-propene-1-ol <=> H+ + NADH + 3-Chloroallyl aldehyde in the cytosol. trans-3-Chloro-2-propene-1-ol:NAD+ oxidoreductase (EC 1.1.1.1), encoded by k141_3492_15223_16197.
- NAD + cis-3-Chloro-2-propene-1-ol <=> H+ + NADH + cis-3-Chloroallyl aldehyde in the cytosol. cis-3-Chloro-2-propene-1-ol:NAD+ oxidoreductase (EC 1.1.1.1), encoded by k141_3492_15223_16197.
- H2O + NAD + 3-Butyn-1-al <=> 2 H+ + NADH + 3-Butynoate in the cytosol. 3-Butyn-1-al:NAD+ oxidoreductase (EC 1.2.1.3, 1.1.1.70), encoded by k141_3492_16293_17588.
- H2O + NAD + 2-Oxopropanal => 2 H+ + Pyruvate + NADH in the cytosol. ALDEHYDE DEHYDROGENASE (EC 1.2.1.3, 1.1.1.70), encoded by k141_3492_16293_17588.